# Monobactam biosynthesis - Lactobacillus helveticus R0052
KEGG pathway lhr00261
Organism: Lactobacillus helveticus R0052 (Prokaryotes > Bacteria > Bacilli > Lactobacillus)
Projected from a reference pathway through KEGG orthologs, so not all of it need apply to this organism.
Class: Metabolism > Biosynthesis of other secondary metabolites

[Reactions]
- L-Aspartate => 4-Phospho-L-aspartate. ATP + L-Aspartate <=> ADP + 4-Phospho-L-aspartate (R00480, EC 2.7.2.4). Catalysed by aspartate kinase: R0052_07405.
- Pyruvate + L-Aspartate 4-semialdehyde => (2S,4S)-4-Hydroxy-2,3,4,5-tetrahydrodipicolinate. L-Aspartate 4-semialdehyde + Pyruvate <=> (2S,4S)-4-Hydroxy-2,3,4,5-tetrahydrodipicolinate + H2O (R10147, EC 4.3.3.7). Catalysed by 4-hydroxy-tetrahydrodipicolinate synthase: R0052_07385.
- (2S,4S)-4-Hydroxy-2,3,4,5-tetrahydrodipicolinate => 2,3,4,5-Tetrahydrodipicolinate. 2,3,4,5-Tetrahydrodipicolinate + NAD+ + H2O <=> (2S,4S)-4-Hydroxy-2,3,4,5-tetrahydrodipicolinate + NADH + H+ (R04198, EC 1.17.1.8). Catalysed by 4-hydroxy-tetrahydrodipicolinate reductase: R0052_07380.
- (2S,4S)-4-Hydroxy-2,3,4,5-tetrahydrodipicolinate => 2,3,4,5-Tetrahydrodipicolinate. 2,3,4,5-Tetrahydrodipicolinate + NADP+ + H2O <=> (2S,4S)-4-Hydroxy-2,3,4,5-tetrahydrodipicolinate + NADPH + H+ (R04199, EC 1.17.1.8). Catalysed by 4-hydroxy-tetrahydrodipicolinate reductase: R0052_07380.

[Other genes on the map]
- R0052_07370: aspartate-semialdehyde dehydrogenase [K00133; EC 1.2.1.11]
